One subsystem of HOT1A3_Majority_nogap_model_SEED_model (wosnat/HOT1A3-model), a genome-scale metabolic model of an organism or community that the file does not name: 3 reactions and 2 genes.
The model file names no subsystems; reactions are grouped by the subsystem or pathway that their identifiers have in BiGG, VMH, KEGG or MetaCyc, so a group may be only a fragment of its pathway.

1. 4 6 Dideoxy 4 oxo dTDP D glucose 2 3 hydro lyase dTDP 3 4 dioxo 2 6 dideoxy D glucose forming, EC 4.2.1.-, 4.2.1.159
   dTDP-4-oxo-6-deoxy-D-glucose <-> H2O + dTDP-3,4-dioxo-2,6-dideoxy-D-glucose  (cytosol_0)
   Genes: ACZ81_RS00075

2. S adenosyl L methionine dTDP 4 oxo 2 6 dideoxy L mannose 3 C methyltransferase, EC 2.1.1.-
   S-Adenosyl-L-methionine + dTDP-4-oxo-2,6-dideoxy-L-mannose <-> S-Adenosyl-homocysteine + H+ + dTDP-3-methyl-4-oxo-2,6-dideoxy-L-glucose  (cytosol_0)
   Genes: ACZ81_RS08365

3. rxn04290, EC 4.2.1.-
   dTDP-4-oxo-6-deoxy-D-glucose <-> H2O + H+ + dTDP 1-ester with (6R)-5,6-dihydro-4-hydroxy-6-methyl-5-oxo-2H-pyran  (cytosol_0)
   Genes: ACZ81_RS00075

Genes: ACZ81_RS00075, ACZ81_RS08365

Subsystem: Polyketide sugar unit biosynthesis